Lactobacillus reuteri strain 111v (Tjmoutinho/Lactobacillus): Glycine, serine and threonine metabolism
Organism: Limosilactobacillus reuteri
12 reactions and 14 genes.
The model file names no subsystems; reactions are grouped by the subsystem or pathway that their identifiers have in BiGG, VMH, KEGG or MetaCyc, so a group may be only a fragment of its pathway.

reaction | equation | compartment | EC | gene rule | PMID
rxn00337_c: ATP:L-aspartate 4-phosphotransferase | ATP + L-Aspartate ⇌ ADP + 4-Phospho-L-aspartate | cytosol | 2.7.2.4 | 1598_._329_._peg_._646 | -
rxn01643_c: L-Aspartate-4-semialdehyde:NADP+ oxidoreductase (phosphorylating) | NADPH + H+ + 4-Phospho-L-aspartate → NADP + Phosphate + L-Aspartate4-semialdehyde | cytosol | 1.2.1.11 | 1598_._329_._peg_._653 or 1598_._329_._peg_._653 | -
rxn01102_c: ATP:(R)-glycerate 3-phosphotransferase | ATP + Glycerate ⇌ ADP + H+ + 3-Phosphoglycerate | cytosol | 2.7.1.31 | 1598_._329_._peg_._654 | -
rxn12191_c: rxn12191 | NADP + Choline ⇌ NADPH + H+ + Betaine aldehyde | cytosol | 1.1.1.-, 1.1.1.1 | 1598_._329_._peg_._1425 or 1598_._329_._peg_._2211 or 1598_._329_._peg_._2250 or 1598_._329_._peg_._741 | -
rxn10770_c: choline dehydrogenase | NAD + Choline ⇌ NADH + H+ + Betaine aldehyde | cytosol | 1.1.1.1 | 1598_._329_._peg_._1425 or 1598_._329_._peg_._2211 or 1598_._329_._peg_._2250 or 1598_._329_._peg_._741 | -
rxn00742_c: L-cystathionine cysteine-lyase (deaminating; 2-oxobutanoate-forming) | H2O + Cystathionine → NH3 + L-Cysteine + 2-Oxobutyrate | cytosol | 4.4.1.1 | 1598_._329_._peg_._458 | -
rxn05909_c: L-serine hydro-lyase (adding hydrogen sulfide, L-cysteine-forming) | L-Serine + H+ + H2S ⇌ H2O + L-Cysteine | cytosol | 4.2.1.22 | 1598_._329_._peg_._1372 | -
rxn00541_c: L-threonine acetaldehyde-lyase (glycine-forming) | Glycine + Acetaldehyde → L-Threonine | cytosol | 4.1.2.5 | - | -
rxn00165_c: L-serine ammonia-lyase | L-Serine → NH3 + Pyruvate | cytosol | 4.2.1.13, 4.3.1.17, 4.3.1.19 | 1598_._329_._peg_._364 and 1598_._329_._peg_._365 | -
rxn00692_c: 5,10-Methylenetetrahydrofolate:glycine hydroxymethyltransferase | H2O + Glycine + 5-10-Methylenetetrahydrofolate ⇌ L-Serine + Tetrahydrofolate | cytosol | 2.1.2.1 | 1598_._329_._peg_._1773 | -
rxn01964_c: L-serine hydro-lyase [adding 1-C-(indol-3-yl)glycerol 3-phosphate; L-tryptophan and glyceraldehyde-3-phosphate-forming] | L-Serine + Indoleglycerol phosphate → H2O + L-Tryptophan + Glyceraldehyde3-phosphate | cytosol | 4.2.1.20 | 1598_._329_._peg_._204 | -
rxn06600_c: S-aminomethyldihydrolipoylprotein:(6S)-tetrahydrofolate aminomethyltransferase (ammonia-forming) | Tetrahydrofolate + S-Aminomethyldihydrolipoylprotein → NH3 + 5-10-Methylenetetrahydrofolate + Dihydrolipolprotein | cytosol | 2.1.2.10 | 1598_._329_._peg_._145 | -